One subsystem of Roseibacterium-elongatum (paromita98/RECONSTRUCTION-OF-GENOME-SCALE-METABOLIC-MODEL), a genome-scale metabolic model of Roseicyclus elongatus: 80 reactions and 13 genes.

- H2O + NADP + 2,5-Dioxopentanoate <=> 2 H+ + 2-Oxoglutarate + NADPH in the cytosol. 2,5-dioxopentanoate:NADP+ 5-oxidoreductase (EC 1.2.1.3, 1.1.1.70), encoded by NZ_CP004372_1_1262271_1260901 or NZ_CP004372_1_2198519_2197092 or NZ_CP004372_1_3537424_3536006 or NZ_CP004372_1_561584_560139 or NZ_CP004372_1_776110_774680.
- NAD + Ethanol <=> H+ + NADH + Acetaldehyde in the cytosol. Ethanol:NAD+ oxidoreductase (EC 1.1.1.1), no gene assigned.
- H2O + NAD + Acetaldehyde => 2 H+ + NADH + Acetate in the cytosol. Acetaldehyde:NAD+ oxidoreductase (EC 1.2.1.3, 1.1.1.70), encoded by NZ_CP004372_1_1262271_1260901 or NZ_CP004372_1_1632638_1631514 or NZ_CP004372_1_2198519_2197092 or NZ_CP004372_1_3537424_3536006 or NZ_CP004372_1_561584_560139 or NZ_CP004372_1_776110_774680.
- 2 H+ + NADH + beta-Alanine <=> H2O + NAD + 3-Aminopropanal in the cytosol. 3-aminopropanal:NAD+ oxidoreductase (EC 1.2.1.3, 1.1.1.70), encoded by NZ_CP004372_1_1262271_1260901 or NZ_CP004372_1_1632638_1631514 or NZ_CP004372_1_2198519_2197092 or NZ_CP004372_1_3537424_3536006 or NZ_CP004372_1_561584_560139 or NZ_CP004372_1_776110_774680.
- NAD + Glycerol <=> H+ + NADH + D-Glyceraldehyde in the cytosol. Glycerol:NAD+ oxidoreductase (EC 1.1.1.1), no gene assigned.
- H2O + NAD + D-Glyceraldehyde => 2 H+ + NADH + Glycerate in the cytosol. D-Glyceraldehyde:NAD+ oxidoreductase (EC 1.2.1.3, 1.1.1.70), encoded by NZ_CP004372_1_1262271_1260901 or NZ_CP004372_1_2198519_2197092 or NZ_CP004372_1_3537424_3536006 or NZ_CP004372_1_561584_560139 or NZ_CP004372_1_776110_774680.
- ATP + CoA + Butyrate => PPi + H+ + AMP + Butyryl-CoA in the cytosol. Butanoate:CoA ligase (AMP-forming) (EC 6.2.1.3), encoded by NZ_CP004372_1_176448_174988.
- H+ + NADPH + (2E)-Hexadecenoyl-CoA => NADP + Palmitoyl-CoA in the cytosol. hexadecanoyl-CoA:NADP+ trans-2-oxidoreductase (EC 1.3.1.8), encoded by NZ_CP004372_1_2983959_2985089.
- ATP + CoA + Palmitate => PPi + H+ + AMP + Palmitoyl-CoA in the cytosol. Palmitate:CoA ligase (AMP-forming) (EC 6.2.1.3), encoded by NZ_CP004372_1_176448_174988.
- H2O + NADP + 4-Aminobutanal => 2 H+ + NADPH + GABA in the cytosol. 4-Aminobutyraldehyde:NAD+ oxidoreductase (EC 1.2.1.3, 1.1.1.70), encoded by NZ_CP004372_1_1262271_1260901 or NZ_CP004372_1_2198519_2197092 or NZ_CP004372_1_3537424_3536006 or NZ_CP004372_1_561584_560139 or NZ_CP004372_1_776110_774680.
- NAD + Retinol <=> H+ + NADH + Retinal in the cytosol. Retinol:NAD+ oxidoreductase (EC 1.1.1.105), encoded by NZ_CP004372_1_1499462_1498662.
- H+ + NADH + Propanal <=> NAD + Optal in the cytosol. Propane-1,3-diol:NAD+ 1-oxidoreductase (EC 1.1.1.1), no gene assigned.
- H2O + NAD + 4-Aminobutanal => 2 H+ + NADH + GABA in the cytosol. 4-aminobutanal:NAD+ 1-oxidoreductase (EC 1.2.1.3, 1.1.1.70), encoded by NZ_CP004372_1_1262271_1260901 or NZ_CP004372_1_2198519_2197092 or NZ_CP004372_1_3537424_3536006 or NZ_CP004372_1_561584_560139 or NZ_CP004372_1_776110_774680.
- NAD + 2-phenylethanol <=> H+ + NADH + alpha-Tolualdehyde in the cytosol. Phenylethylalcohol:NAD+ oxidoreductase (EC 1.1.1.1), no gene assigned.
- H2O + NAD + Indoleacetaldehyde <=> 2 H+ + NADH + Indoleacetate in the cytosol. Indole-3-acetaldehyde:NAD+ oxidoreductase (EC 1.2.1.3, 1.1.1.70), encoded by NZ_CP004372_1_1262271_1260901 or NZ_CP004372_1_2198519_2197092 or NZ_CP004372_1_3537424_3536006 or NZ_CP004372_1_561584_560139 or NZ_CP004372_1_776110_774680.
- H2O + NAD + 2-Propyn-1-al <=> 2 H+ + NADH + Propynoate in the cytosol. 2-Propyn-1-al:NAD+ oxidoreductase (EC 1.2.1.3, 1.1.1.70), encoded by NZ_CP004372_1_1262271_1260901 or NZ_CP004372_1_2198519_2197092 or NZ_CP004372_1_3537424_3536006 or NZ_CP004372_1_561584_560139 or NZ_CP004372_1_776110_774680.
- 2 H2O + NAD + Glucurone => 3 H+ + NADH + D-Glucarate in the cytosol. D-Glucuronolactone:NAD+ oxidoreductase (EC 1.2.1.3, 1.1.1.70), encoded by NZ_CP004372_1_1262271_1260901 or NZ_CP004372_1_2198519_2197092 or NZ_CP004372_1_3537424_3536006 or NZ_CP004372_1_561584_560139 or NZ_CP004372_1_776110_774680.
- H2O + NAD + 4-Trimethylammoniobutanal <=> 2 H+ + NADH + gamma-butyrobetaine in the cytosol. 4-Trimethylammoniobutanal:NAD+ 1-oxidoreductase (EC 1.2.1.47), encoded by NZ_CP004372_1_1262271_1260901 or NZ_CP004372_1_1632611_1631493 or NZ_CP004372_1_2198498_2197077 or NZ_CP004372_1_3537403_3535997 or NZ_CP004372_1_561584_560139 or NZ_CP004372_1_776110_774680.
- H2O + NAD + Protocatechuatealdehyde <=> 2 H+ + NADH + Homoprotocatechuate in the cytosol. 3,4-Dihydroxyphenylacetaldehyde:NAD+ oxidoreductase (EC 1.2.1.3, 1.1.1.70), encoded by NZ_CP004372_1_1262271_1260901 or NZ_CP004372_1_1632638_1631514 or NZ_CP004372_1_2198519_2197092 or NZ_CP004372_1_3537424_3536006 or NZ_CP004372_1_561590_560148 or NZ_CP004372_1_776110_774680.
- H+ + NADPH + (2E)-Octenoyl-CoA => NADP + Octanoyl-CoA in the cytosol. trans-Oct-2-enoyl-CoA reductase (EC 1.3.1.8), encoded by NZ_CP004372_1_2983959_2985089.
- H+ + NADPH + (2E)-Dodecenoyl-CoA => NADP + Lauroyl-CoA in the cytosol. trans-Dodec-2-enoyl-CoA reductase (EC 1.3.1.8), encoded by NZ_CP004372_1_2983959_2985089.
- H2O + NAD + 3-Oxo-2-methylpropanoate <=> 2 H+ + NADH + Methylmalonate in the cytosol. (S)-Methylmalonate semialdehyde:NAD+ oxidoreductase (EC 1.2.1.3, 1.1.1.70), encoded by NZ_CP004372_1_1262271_1260901 or NZ_CP004372_1_2198519_2197092 or NZ_CP004372_1_3537424_3536006 or NZ_CP004372_1_561584_560139 or NZ_CP004372_1_776110_774680.
- H+ + NADPH + (2E)-Tetradecenoyl-CoA => NADP + Myristoyl-CoA in the cytosol. trans-Tetradec-2-enoyl-CoA reductase (EC 1.3.1.8), encoded by NZ_CP004372_1_2983959_2985089.
- H2O + NAD + Imidazole acetaldehyde <=> 2 H+ + NADH + 4-Imidazoleacetate in the cytosol. Imidazole acetaldehyde:NAD+ oxidoreductase (EC 1.2.1.3, 1.1.1.70), encoded by NZ_CP004372_1_1262271_1260901 or NZ_CP004372_1_2198519_2197092 or NZ_CP004372_1_3537424_3536006 or NZ_CP004372_1_561584_560139 or NZ_CP004372_1_776110_774680.
- NAD + Tyrosol <=> H+ + NADH + 4-Hydroxyphenylacetaldehyde in the cytosol. 4-Hydroxyphenylethanol:NAD+ oxidoreductase (EC 1.1.1.1), no gene assigned.
- H+ + NADPH + (2E)-Decenoyl-CoA => NADP + Decanoyl-CoA in the cytosol. trans-Dec-2-enoyl-CoA reductase (EC 1.3.1.8), encoded by NZ_CP004372_1_2983959_2985089.
- NAD + 5beta-Cholestane-3alpha,7alpha,26-triol <=> H+ + NADH + 3alpha,7alpha-Dihydroxy-5beta-cholestan-26-al in the cytosol. rxn03282 (EC 1.1.1.1), no gene assigned.
- H2O + NAD + 3alpha,7alpha-Dihydroxy-5beta-cholestan-26-al <=> 2 H+ + NADH + 3alpha,7alpha-Dihydroxy-5beta-cholestanate in the cytosol. 3alpha,7alpha-Dihydroxy-5beta-cholestan-26-al:NAD+ oxidoreductase (EC 1.2.1.3, 1.1.1.70), encoded by NZ_CP004372_1_1262271_1260901 or NZ_CP004372_1_2198519_2197092 or NZ_CP004372_1_3537424_3536006 or NZ_CP004372_1_561584_560139 or NZ_CP004372_1_776110_774680.
- NAD + 3,4-Dihydroxyphenylethyleneglycol <=> H+ + NADH + 3,4-Dihydroxymandelaldehyde in the cytosol. 3,4-Dihydroxyphenylethyleneglycol:NAD+ oxidoreductase (EC 1.1.1.1), no gene assigned.
- H2O + NAD + 3,4-Dihydroxymandelaldehyde <=> 2 H+ + NADH + Dihydroxymandelic acid in the cytosol. 3,4-Dihydroxymandelaldehyde:NAD+ oxidoreductase (EC 1.2.1.3, 1.1.1.70), encoded by NZ_CP004372_1_1262271_1260901 or NZ_CP004372_1_1632638_1631514 or NZ_CP004372_1_2198519_2197092 or NZ_CP004372_1_3537424_3536006 or NZ_CP004372_1_561584_560139 or NZ_CP004372_1_776110_774680.
- H2O + NAD + 3-Methoxy-4-hydroxyphenylglycolaldehyde <=> 2 H+ + NADH + Vanillylmandelic acid in the cytosol. 3-Methoxy-4-hydroxyphenylglycolaldehyde:NAD+ oxidoreductase (EC 1.2.1.3, 1.1.1.70), encoded by NZ_CP004372_1_1262271_1260901 or NZ_CP004372_1_1632638_1631514 or NZ_CP004372_1_2198519_2197092 or NZ_CP004372_1_3537424_3536006 or NZ_CP004372_1_561584_560139 or NZ_CP004372_1_776110_774680.
- H2O + NAD + 5-Hydroxyindoleacetaldehyde <=> 2 H+ + NADH + 5-Hydroxyindoleacetate in the cytosol. 5-Hydroxyindoleacetaldehyde:NAD+ oxidoreductase (EC 1.2.1.3, 1.1.1.70), encoded by NZ_CP004372_1_1262271_1260901 or NZ_CP004372_1_2198519_2197092 or NZ_CP004372_1_3537424_3536006 or NZ_CP004372_1_561584_560139 or NZ_CP004372_1_776110_774680.
- H2O + NAD + N4-Acetylaminobutanal <=> 2 H+ + NADH + 4-Acetamidobutanoate in the cytosol. N4-Acetylaminobutanal:NAD+ oxidoreductase (EC 1.2.1.3, 1.1.1.70), encoded by NZ_CP004372_1_1262271_1260901 or NZ_CP004372_1_2198519_2197092 or NZ_CP004372_1_3537424_3536006 or NZ_CP004372_1_561584_560139 or NZ_CP004372_1_776110_774680.
- H2O + NAD + 2-Chloroethanal <=> 2 H+ + NADH + Chloroacetic acid in the cytosol. Chloroacetaldehyde:NAD+ oxidoreductase (EC 1.2.1.3, 1.1.1.70), encoded by NZ_CP004372_1_1262271_1260901 or NZ_CP004372_1_2198519_2197092 or NZ_CP004372_1_3537424_3536006 or NZ_CP004372_1_561584_560139 or NZ_CP004372_1_776110_774680.
- NAD + Isoamyl alcohol <=> H+ + NADH + 3-Methylbutanal in the cytosol. 3-Methylbutanol:NAD(P) oxidoreductase (EC 1.1.1.1), no gene assigned.
- H2O + NAD + Perillaldehyde <=> 2 H+ + NADH + Perillic acid in the cytosol. Aldehyde:NAD+ oxidoreductase (EC 1.2.1.3, 1.1.1.70), encoded by NZ_CP004372_1_1262271_1260901 or NZ_CP004372_1_2198519_2197092 or NZ_CP004372_1_3537424_3536006 or NZ_CP004372_1_561584_560139 or NZ_CP004372_1_776110_774680.
- NAD + 1-Naphthalenemethanol <=> H+ + NADH + 1-Naphthaldehyde in the cytosol. 1-hydroxymethylnaphthalene:NAD+ oxidoreductase (EC 1.1.1.1), no gene assigned.
- NAD + (2-Naphthyl)methanol <=> H+ + NADH + 2-Naphthaldehyde in the cytosol. (2-naphthyl)methanol:NAD+ oxidoreductase (EC 1.1.1.1), no gene assigned.
- H+ + NADPH + (2E)-Hexenoyl-CoA => NADP + Hexanoyl-CoA in the cytosol. trans-Hex-2-enoyl-CoA reductase (EC 1.3.1.8), encoded by NZ_CP004372_1_2983959_2985089.
- H+ + NADH + Chloral hydrate => H2O + NAD + Trichloroethanol in the cytosol. Trichloroethanol:NAD+ oxidoreductase (EC 1.1.1.1), no gene assigned.
- ATP + CoA + fa1 => PPi + AMP + fa1coa in the cytosol. FACOAL140(ISO) (EC 6.2.1.3), encoded by NZ_CP004372_1_176448_174988.
- ATP + CoA + fa4 => PPi + AMP + fa4coa in the cytosol. FACOAL150(anteiso) (EC 6.2.1.3), encoded by NZ_CP004372_1_176448_174988.
- ATP + CoA + fa3 => PPi + AMP + fa3coa in the cytosol. FACOAL150(ISO) (EC 6.2.1.3), encoded by NZ_CP004372_1_176448_174988.
- ATP + CoA + fa6 => PPi + AMP + fa6coa in the cytosol. FACOAL160(ISO) (EC 6.2.1.3), encoded by NZ_CP004372_1_176448_174988.
- ATP + CoA + fa12 => PPi + AMP + fa12coa in the cytosol. FACOAL170(anteiso) (EC 6.2.1.3), encoded by NZ_CP004372_1_176448_174988.
- ATP + CoA + fa11 => PPi + AMP + fa11coa in the cytosol. FACOAL170(ISO) (EC 6.2.1.3), encoded by NZ_CP004372_1_176448_174988.
- ATP + CoA + Myristic acid => PPi + H+ + AMP + Myristoyl-CoA in the cytosol. acyl-coenzyme A ligase (EC 6.2.1.3), encoded by NZ_CP004372_1_176448_174988.
- NADPH + (2E)-Octadecenoyl-CoA => NADP + strcoa in the cytosol. rxn07575 (EC 1.3.1.38), no gene assigned.
- ATP [cytosol] + CoA [cytosol] + H+ [extracellular space] + Decanoate [extracellular space] => PPi [cytosol] + 2 H+ [cytosol] + AMP [cytosol] + Decanoyl-CoA [cytosol]. fatty-acid-CoA ligase (decanoate transport via vectoral Co-A coupling) (EC 6.2.1.3), encoded by NZ_CP004372_1_176448_174988.
- ATP [cytosol] + CoA [cytosol] + H+ [extracellular space] + ddca [extracellular space] => PPi [cytosol] + 2 H+ [cytosol] + AMP [cytosol] + Lauroyl-CoA [cytosol]. fatty-acid-CoA ligase (dodecanoate transport via vectoral Co-A coupling) (EC 6.2.1.3), encoded by NZ_CP004372_1_176448_174988.
- ATP [cytosol] + CoA [cytosol] + H+ [extracellular space] + Myristic acid [extracellular space] => PPi [cytosol] + 2 H+ [cytosol] + AMP [cytosol] + Myristoyl-CoA [cytosol]. fatty-acid-CoA ligase (tetradecanoate transport via vectoral Co-A coupling) (EC 6.2.1.3), encoded by NZ_CP004372_1_176448_174988.
- ATP [cytosol] + CoA [cytosol] + H+ [extracellular space] + tetradecenoate [extracellular space] => PPi [cytosol] + H+ [cytosol] + AMP [cytosol] + Tetradecenoyl-CoA [cytosol]. fatty-acid-CoA ligase (tetradecenoate transport via vectoral Co-A coupling) (EC 6.2.1.3), encoded by NZ_CP004372_1_176448_174988.
- ATP [cytosol] + CoA [cytosol] + H+ [extracellular space] + Palmitate [extracellular space] => PPi [cytosol] + 2 H+ [cytosol] + AMP [cytosol] + Palmitoyl-CoA [cytosol]. fatty-acid-CoA ligase (hexadecanoate transport via vectoral Co-A coupling) (EC 6.2.1.3), encoded by NZ_CP004372_1_176448_174988.
- ATP [cytosol] + CoA [cytosol] + H+ [extracellular space] + hexadecenoate [extracellular space] => PPi [cytosol] + H+ [cytosol] + AMP [cytosol] + Hexadecenoyl-CoA [cytosol]. fatty-acid-CoA ligase (hexadecenoate transport via vectoral Co-A coupling) (EC 6.2.1.3), encoded by NZ_CP004372_1_176448_174988.
- ATP [cytosol] + CoA [cytosol] + H+ [extracellular space] + ocdca [extracellular space] => PPi [cytosol] + 2 H+ [cytosol] + AMP [cytosol] + strcoa [cytosol]. fatty-acid-CoA ligase (octadecanoate transport via vectoral Co-A coupling) (EC 6.2.1.3), encoded by NZ_CP004372_1_176448_174988.
- ATP [cytosol] + CoA [cytosol] + H+ [extracellular space] + octadecenoate [extracellular space] => PPi [cytosol] + H+ [cytosol] + AMP [cytosol] + Octadecenoyl-CoA [cytosol]. fatty-acid-CoA ligase (octadecenoate transport via vectoral Co-A coupling) (EC 6.2.1.3), encoded by NZ_CP004372_1_176448_174988.
- ATP [cytosol] + CoA [cytosol] + H+ [extracellular space] + Hexanoate [extracellular space] => PPi [cytosol] + 2 H+ [cytosol] + AMP [cytosol] + Hexanoyl-CoA [cytosol]. fatty-acid-CoA ligase (hexanoate transport via vectoral Co-A coupling) (EC 6.2.1.3), encoded by NZ_CP004372_1_176448_174988.
- ATP [cytosol] + CoA [cytosol] + H+ [extracellular space] + octanoate [extracellular space] => PPi [cytosol] + 2 H+ [cytosol] + AMP [cytosol] + Octanoyl-CoA [cytosol]. fatty-acid-CoA ligase (octanoate transport via vectoral Co-A coupling) (EC 6.2.1.3), encoded by NZ_CP004372_1_176448_174988.
- ATP + CoA + octadecynoate => PPi + AMP + Octadecynoyl-CoA in the cytosol. fatty-acid--CoA ligase (octadecynoate) (EC 6.2.1.3), encoded by NZ_CP004372_1_176448_174988.
- ATP + CoA + ocdca => PPi + H+ + AMP + strcoa in the cytosol. acyl-coenzyme A ligase (EC 6.2.1.3), encoded by NZ_CP004372_1_176448_174988.
- ATP + CoA + ddca => PPi + H+ + AMP + Lauroyl-CoA in the cytosol. acyl-coenzyme A ligase (EC 6.2.1.3), encoded by NZ_CP004372_1_176448_174988.
- ATP + CoA + Decanoate => PPi + H+ + AMP + Decanoyl-CoA in the cytosol. fatty-acid--CoA ligase (decanoate), peroxisomal (EC 6.2.1.3), encoded by NZ_CP004372_1_176448_174988.
- H2O + NAD + octanal <=> 2 H+ + NADH + octanoate in the cytosol. 1-octanal dehydrogenase (NAD+) (EC 1.2.1.3, 1.1.1.70), encoded by NZ_CP004372_1_1262271_1260901 or NZ_CP004372_1_2198519_2197092 or NZ_CP004372_1_3537424_3536006 or NZ_CP004372_1_561584_560139 or NZ_CP004372_1_776110_774680.
- ATP + CoA + octanoate => PPi + H+ + AMP + Octanoyl-CoA in the cytosol. octanoyl-CoA ligase (EC 6.2.1.3), encoded by NZ_CP004372_1_176448_174988.
- H2O + NAD + 1-Octanal <=> 2 H+ + NADH + octanoate in the cytosol. fatty aldehyde dehydrogenase (EC 1.2.1.3, 1.1.1.70), encoded by NZ_CP004372_1_1262271_1260901 or NZ_CP004372_1_2198519_2197092 or NZ_CP004372_1_3537424_3536006 or NZ_CP004372_1_561584_560139 or NZ_CP004372_1_776110_774680.
- ATP + CoA + Fatty acid (Iso-C16:1) <=> PPi + H+ + AMP + Iso-C16:1 CoA in the cytosol. fatty-acid--CoA ligase (Iso-C16:1) (EC 6.2.1.3), encoded by NZ_CP004372_1_176448_174988.
- ATP + CoA + Fatty acid (Anteiso-C17:1) <=> PPi + H+ + AMP + Anteiso-C17:1 CoA in the cytosol. fatty-acid--CoA ligase (anteiso-C17:1) (EC 6.2.1.3), encoded by NZ_CP004372_1_176448_174988.
- ATP + CoA + Fatty acid (Iso-C17:1) <=> PPi + H+ + AMP + Iso-C17:1 CoA in the cytosol. fatty-acid--CoA ligase (Iso-C17:1) (EC 6.2.1.3), encoded by NZ_CP004372_1_176448_174988.
- ATP + CoA + fa1 => PPi + AMP + Iso-C14:0 CoA in the cytosol. fatty-acid--CoA ligase (Iso-C14:0) (EC 6.2.1.3), encoded by NZ_CP004372_1_176448_174988.
- ATP + CoA + fa4 => PPi + AMP + Anteiso-C15:0 CoA in the cytosol. fatty-acid--CoA ligase (anteiso-C15:0) (EC 6.2.1.3), encoded by NZ_CP004372_1_176448_174988.
- ATP + CoA + fa3 => PPi + AMP + Iso-C15:0 CoA in the cytosol. fatty-acid--CoA ligase (Iso-C15:0) (EC 6.2.1.3), encoded by NZ_CP004372_1_176448_174988.
- ATP + CoA + fa6 => PPi + AMP + Iso-C16:0 CoA in the cytosol. fatty-acid--CoA ligase (Iso-C16:0) (EC 6.2.1.3), encoded by NZ_CP004372_1_176448_174988.
- ATP + CoA + fa11 => PPi + AMP + Iso-C17:0 CoA in the cytosol. fatty-acid--CoA ligase (Iso-C17:0) (EC 6.2.1.3), encoded by NZ_CP004372_1_176448_174988.
- H+ + NADH + Aldophosphamide <=> NAD + Alcophosphamide in the cytosol. alcophosphamide:NAD+ oxidoreductase (EC 1.1.1.1), no gene assigned.
- NAD + 2-Phenyl-1,3-propanediol monocarbamate <=> H+ + NADH + 3-Carbamoyl-2-phenylpropionaldehyde in the cytosol. 2-phenyl-1,3-propanediol monocarbamate:NAD+ oxidoreductase (EC 1.1.1.1), no gene assigned.
- NAD + 4-Hydroxy-5-phenyltetrahydro-1,3-oxazin-2-one <=> H+ + NADH + 5-Phenyl-1,3-oxazinane-2,4-dione in the cytosol. 4-hydroxy-5-phenyltetrahydro-1,3-oxazin-2-one:NAD+ oxidoreductase (EC 1.1.1.1), no gene assigned.
- ATP + CoA + Oleate => PPi + H+ + AMP + cis-octadec-9-enoyl-coa in the cytosol. acyl coa transferase (c18:1(c9)) (EC 6.2.1.3), encoded by NZ_CP004372_1_176448_174988.
- NAD + trans-3-Chloro-2-propene-1-ol <=> H+ + NADH + 3-Chloroallyl aldehyde in the cytosol. trans-3-Chloro-2-propene-1-ol:NAD+ oxidoreductase (EC 1.1.1.1), no gene assigned.
- NAD + cis-3-Chloro-2-propene-1-ol <=> H+ + NADH + cis-3-Chloroallyl aldehyde in the cytosol. cis-3-Chloro-2-propene-1-ol:NAD+ oxidoreductase (EC 1.1.1.1), no gene assigned.
- H2O + NAD + 3-Butyn-1-al <=> 2 H+ + NADH + 3-Butynoate in the cytosol. 3-Butyn-1-al:NAD+ oxidoreductase (EC 1.2.1.3, 1.1.1.70), encoded by NZ_CP004372_1_1262271_1260901 or NZ_CP004372_1_2198519_2197092 or NZ_CP004372_1_3537424_3536006 or NZ_CP004372_1_561584_560139 or NZ_CP004372_1_776110_774680.

Subsystem: phytol degradation